One subsystem of GCA_025147485.1 (dienerlab/2026_strain_course), a genome-scale metabolic model of an organism or community that the file does not name: 4 reactions and 3 genes.

1. L-Glutamate:ammonia ligase (ADP-forming), EC 6.3.1.2
   ATP + L-Glutamate + NH3 => H+ + ADP + Phosphate + L-Glutamine  (cytosol)
   Genes: CP102263_1_3132 or CP102263_1_3626

2. L-Aspartate ammonia-lyase, EC 3.5.1.38, 3.5.1.1
   L-Aspartate => NH3 + Fumarate  (cytosol)
   Genes: CP102263_1_3350

3. glutamine synthetase, putative, EC 6.3.1.2
   ATP + NH3 + Undecaprenyl-diphospho-N-acetylmuramoyl-(N-acetylglucosamine)-L-alanyl-D-glutamyl-L-lysyl-D-alanyl-D-alanine => H+ + ADP + Phosphate + Undecaprenyl-diphospho-N-acetylmuramoyl-(N-acetylglucosamine)-L-alanyl-D-glutaminyl-L-lysyl-D-alanyl-D-alanine  (cytosol)
   Genes: CP102263_1_3132 or CP102263_1_3626

4. glutamine synthetase, putative, EC 6.3.1.2
   ATP + NH3 + Undecaprenyl-diphospho-N-acetylmuramoyl--N-acetylglucosamine-L-ala-D-glu-meso-2-6-diaminopimeloyl-D-ala-D-ala => H+ + ADP + Phosphate + Undecaprenyl-diphospho-N-acetylmuramoyl-(N-acetylglucosamine)-L-alanyl-D-glutaminyl-meso-2,6-diaminopimeloyl-D-alanyl-D-alanine  (cytosol)
   Genes: CP102263_1_3132 or CP102263_1_3626

Subsystem: L-aspartate degradation II (aerobic)